Triacylglycerol biosynthesis in Phaeodactylum tricornutum CCAP 1055/1 (part 5 of 12)
Subsystem of modelPtHT (jdtibochab/sensitivityAnalysis), a genome-scale metabolic model of Phaeodactylum tricornutum CCAP 1055/1. It holds 1121 reactions and 6 genes.

380. Phospholipid: diacylglycerol acyltransferase (14:0/20:5(5Z,8Z,11Z,14Z,17Z)/22:6(4Z,7Z,10Z,13Z,16Z,19Z)) (PLDAGAT_MYRS_EPA_DHA_PE_15_c)
   1,2-Diacyl-sn-glycerol(14:0/20:5(5Z,8Z,11Z,14Z,17Z)) + Phosphatidylethanolamine(22:6(4Z,7Z,10Z,13Z,16Z,19Z)/22:6(4Z,7Z,10Z,13Z,16Z,19Z)) → 1-22:6(4Z,7Z,10Z,13Z,16Z,19Z)-2-lysophosphatidylethanolamine + Triacylglycerol (14:0/20:5(5Z,8Z,11Z,14Z,17Z)/22:6(4Z,7Z,10Z,13Z,16Z,19Z))  (cytosol)
   Genes: PHATRDRAFT_49702

381. Phospholipid: diacylglycerol acyltransferase (14:0/20:5(5Z,8Z,11Z,14Z,17Z)/22:6(4Z,7Z,10Z,13Z,16Z,19Z)) (PLDAGAT_MYRS_EPA_DHA_PE_16_c)
   1,2-Diacyl-sn-glycerol(14:0/20:5(5Z,8Z,11Z,14Z,17Z)) + Phosphatidylethanolamine(18:2(9Z,12Z)/22:6(4Z,7Z,10Z,13Z,16Z,19Z)) → 1-18:2(9Z,12Z)-2-lysophosphatidylethanolamine + Triacylglycerol (14:0/20:5(5Z,8Z,11Z,14Z,17Z)/22:6(4Z,7Z,10Z,13Z,16Z,19Z))  (cytosol)
   Genes: PHATRDRAFT_49702

382. Phospholipid: diacylglycerol acyltransferase (14:0/20:5(5Z,8Z,11Z,14Z,17Z)/18:2(9Z,12Z)) (PLDAGAT_MYRS_EPA_LNA_PC_1_c)
   1,2-Diacyl-sn-glycerol(14:0/20:5(5Z,8Z,11Z,14Z,17Z)) + Phosphatidylcholine(14:0/18:2(9Z,12Z)) → 1-14:0-2-lysophosphatidylcholine + Triacylglycerol (14:0/20:5(5Z,8Z,11Z,14Z,17Z)/18:2(9Z,12Z))  (cytosol)
   Genes: PHATRDRAFT_49702

383. Phospholipid: diacylglycerol acyltransferase (14:0/20:5(5Z,8Z,11Z,14Z,17Z)/18:2(9Z,12Z)) (PLDAGAT_MYRS_EPA_LNA_PC_2_c)
   1,2-Diacyl-sn-glycerol(14:0/20:5(5Z,8Z,11Z,14Z,17Z)) + Phosphatidylcholine(16:0/18:2(9Z,12Z)) → 1-16:0-2-lysophosphatidylcholine + Triacylglycerol (14:0/20:5(5Z,8Z,11Z,14Z,17Z)/18:2(9Z,12Z))  (cytosol)
   Genes: PHATRDRAFT_49702

384. Phospholipid: diacylglycerol acyltransferase (14:0/20:5(5Z,8Z,11Z,14Z,17Z)/18:2(9Z,12Z)) (PLDAGAT_MYRS_EPA_LNA_PC_3_c)
   1,2-Diacyl-sn-glycerol(14:0/20:5(5Z,8Z,11Z,14Z,17Z)) + Phosphatidylcholine(16:1(9Z)/18:2(9Z,12Z)) → 1-16:1(9Z)-2-lysophosphatidylcholine + Triacylglycerol (14:0/20:5(5Z,8Z,11Z,14Z,17Z)/18:2(9Z,12Z))  (cytosol)
   Genes: PHATRDRAFT_49702

385. Phospholipid: diacylglycerol acyltransferase (14:0/20:5(5Z,8Z,11Z,14Z,17Z)/18:2(9Z,12Z)) (PLDAGAT_MYRS_EPA_LNA_PC_4_c)
   1,2-Diacyl-sn-glycerol(14:0/20:5(5Z,8Z,11Z,14Z,17Z)) + Phosphatidylcholine(18:0/18:2(9Z,12Z)) → 1-18:0-2-lysophosphatidylcholine + Triacylglycerol (14:0/20:5(5Z,8Z,11Z,14Z,17Z)/18:2(9Z,12Z))  (cytosol)
   Genes: PHATRDRAFT_49702

386. Phospholipid: diacylglycerol acyltransferase (14:0/20:5(5Z,8Z,11Z,14Z,17Z)/18:2(9Z,12Z)) (PLDAGAT_MYRS_EPA_LNA_PC_5_c)
   1,2-Diacyl-sn-glycerol(14:0/20:5(5Z,8Z,11Z,14Z,17Z)) + Phosphatidylcholine(18:2(9Z,12Z)/18:2(9Z,12Z)) → 1-18:2(9Z,12Z)-2-lysophosphatidylcholine + Triacylglycerol (14:0/20:5(5Z,8Z,11Z,14Z,17Z)/18:2(9Z,12Z))  (cytosol)
   Genes: PHATRDRAFT_49702

387. Phospholipid: diacylglycerol acyltransferase (14:0/20:5(5Z,8Z,11Z,14Z,17Z)/18:2(9Z,12Z)) (PLDAGAT_MYRS_EPA_LNA_PC_6_c)
   1,2-Diacyl-sn-glycerol(14:0/20:5(5Z,8Z,11Z,14Z,17Z)) + Phosphatidylcholine(18:1(9Z)/18:2(9Z,12Z)) → 1-18:1(9Z)-2-lysophosphatidylcholine + Triacylglycerol (14:0/20:5(5Z,8Z,11Z,14Z,17Z)/18:2(9Z,12Z))  (cytosol)
   Genes: PHATRDRAFT_49702

388. Phospholipid: diacylglycerol acyltransferase (14:0/20:5(5Z,8Z,11Z,14Z,17Z)/18:2(9Z,12Z)) (PLDAGAT_MYRS_EPA_LNA_PC_7_c)
   1,2-Diacyl-sn-glycerol(14:0/20:5(5Z,8Z,11Z,14Z,17Z)) + Phosphatidylcholine(20:5(5Z,8Z,11Z,14Z,17Z)/18:2(9Z,12Z)) → 1-20:5(5Z,8Z,11Z,14Z,17Z)-2-lysophosphatidylcholine + Triacylglycerol (14:0/20:5(5Z,8Z,11Z,14Z,17Z)/18:2(9Z,12Z))  (cytosol)
   Genes: PHATRDRAFT_49702

389. Phospholipid: diacylglycerol acyltransferase (14:0/20:5(5Z,8Z,11Z,14Z,17Z)/18:2(9Z,12Z)) (PLDAGAT_MYRS_EPA_LNA_PC_8_c)
   1,2-Diacyl-sn-glycerol(14:0/20:5(5Z,8Z,11Z,14Z,17Z)) + Phosphatidylcholine(22:6(4Z,7Z,10Z,13Z,16Z,19Z)/18:2(9Z,12Z)) → 1-22:6(4Z,7Z,10Z,13Z,16Z,19Z)-2-lysophosphatidylcholine + Triacylglycerol (14:0/20:5(5Z,8Z,11Z,14Z,17Z)/18:2(9Z,12Z))  (cytosol)
   Genes: PHATRDRAFT_49702

390. Phospholipid: diacylglycerol acyltransferase (14:0/20:5(5Z,8Z,11Z,14Z,17Z)/18:2(9Z,12Z)) (PLDAGAT_MYRS_EPA_LNA_PE_9_c)
   1,2-Diacyl-sn-glycerol(14:0/20:5(5Z,8Z,11Z,14Z,17Z)) + Phosphatidylethanolamine(14:0/18:2(9Z,12Z)) → 1-Acyl-sn-glycero-3-phosphoethanolamine (n-C14:0) + Triacylglycerol (14:0/20:5(5Z,8Z,11Z,14Z,17Z)/18:2(9Z,12Z))  (cytosol)
   Genes: PHATRDRAFT_49702

391. Phospholipid: diacylglycerol acyltransferase (14:0/20:5(5Z,8Z,11Z,14Z,17Z)/18:2(9Z,12Z)) (PLDAGAT_MYRS_EPA_LNA_PE_10_c)
   1,2-Diacyl-sn-glycerol(14:0/20:5(5Z,8Z,11Z,14Z,17Z)) + Phosphatidylethanolamine(16:0/18:2(9Z,12Z)) → 1-Acyl-sn-glycero-3-phosphoethanolamine (n-C16:0) + Triacylglycerol (14:0/20:5(5Z,8Z,11Z,14Z,17Z)/18:2(9Z,12Z))  (cytosol)
   Genes: PHATRDRAFT_49702

392. Phospholipid: diacylglycerol acyltransferase (14:0/20:5(5Z,8Z,11Z,14Z,17Z)/18:2(9Z,12Z)) (PLDAGAT_MYRS_EPA_LNA_PE_11_c)
   1,2-Diacyl-sn-glycerol(14:0/20:5(5Z,8Z,11Z,14Z,17Z)) + Phosphatidylethanolamine(16:1(9Z)/18:2(9Z,12Z)) → 1-Acyl-sn-glycero-3-phosphoethanolamine (n-C16:1) + Triacylglycerol (14:0/20:5(5Z,8Z,11Z,14Z,17Z)/18:2(9Z,12Z))  (cytosol)
   Genes: PHATRDRAFT_49702

393. Phospholipid: diacylglycerol acyltransferase (14:0/20:5(5Z,8Z,11Z,14Z,17Z)/18:2(9Z,12Z)) (PLDAGAT_MYRS_EPA_LNA_PE_12_c)
   1,2-Diacyl-sn-glycerol(14:0/20:5(5Z,8Z,11Z,14Z,17Z)) + Phosphatidylethanolamine(18:0/18:2(9Z,12Z)) → 1-Acyl-sn-glycero-3-phosphoethanolamine (n-C18:0) + Triacylglycerol (14:0/20:5(5Z,8Z,11Z,14Z,17Z)/18:2(9Z,12Z))  (cytosol)
   Genes: PHATRDRAFT_49702

394. Phospholipid: diacylglycerol acyltransferase (14:0/20:5(5Z,8Z,11Z,14Z,17Z)/18:2(9Z,12Z)) (PLDAGAT_MYRS_EPA_LNA_PE_13_c)
   1,2-Diacyl-sn-glycerol(14:0/20:5(5Z,8Z,11Z,14Z,17Z)) + Phosphatidylethanolamine(18:2(9Z,12Z)/18:2(9Z,12Z)) → 1-18:2(9Z,12Z)-2-lysophosphatidylethanolamine + Triacylglycerol (14:0/20:5(5Z,8Z,11Z,14Z,17Z)/18:2(9Z,12Z))  (cytosol)
   Genes: PHATRDRAFT_49702

395. Phospholipid: diacylglycerol acyltransferase (14:0/20:5(5Z,8Z,11Z,14Z,17Z)/18:2(9Z,12Z)) (PLDAGAT_MYRS_EPA_LNA_PE_14_c)
   1,2-Diacyl-sn-glycerol(14:0/20:5(5Z,8Z,11Z,14Z,17Z)) + Phosphatidylethanolamine(18:1(9Z)/18:2(9Z,12Z)) → 1-Acyl-sn-glycero-3-phosphoethanolamine (n-C18:1) + Triacylglycerol (14:0/20:5(5Z,8Z,11Z,14Z,17Z)/18:2(9Z,12Z))  (cytosol)
   Genes: PHATRDRAFT_49702

396. Phospholipid: diacylglycerol acyltransferase (14:0/20:5(5Z,8Z,11Z,14Z,17Z)/18:2(9Z,12Z)) (PLDAGAT_MYRS_EPA_LNA_PE_15_c)
   1,2-Diacyl-sn-glycerol(14:0/20:5(5Z,8Z,11Z,14Z,17Z)) + Phosphatidylethanolamine(20:5(5Z,8Z,11Z,14Z,17Z)/18:2(9Z,12Z)) → 1-20:5(5Z,8Z,11Z,14Z,17Z)-2-lysophosphatidylethanolamine + Triacylglycerol (14:0/20:5(5Z,8Z,11Z,14Z,17Z)/18:2(9Z,12Z))  (cytosol)
   Genes: PHATRDRAFT_49702

397. Phospholipid: diacylglycerol acyltransferase (14:0/20:5(5Z,8Z,11Z,14Z,17Z)/18:2(9Z,12Z)) (PLDAGAT_MYRS_EPA_LNA_PE_16_c)
   1,2-Diacyl-sn-glycerol(14:0/20:5(5Z,8Z,11Z,14Z,17Z)) + Phosphatidylethanolamine(22:6(4Z,7Z,10Z,13Z,16Z,19Z)/18:2(9Z,12Z)) → 1-22:6(4Z,7Z,10Z,13Z,16Z,19Z)-2-lysophosphatidylethanolamine + Triacylglycerol (14:0/20:5(5Z,8Z,11Z,14Z,17Z)/18:2(9Z,12Z))  (cytosol)
   Genes: PHATRDRAFT_49702

398. Phospholipid: diacylglycerol acyltransferase (18:1(9Z)/20:5(5Z,8Z,11Z,14Z,17Z)/22:6(4Z,7Z,10Z,13Z,16Z,19Z)) (PLDAGAT_OLE_EPA_DHA_PC_1_c)
   1,2-Diacyl-sn-glycerol(18:1(9Z)/20:5(5Z,8Z,11Z,14Z,17Z)) + Phosphatidylcholine(14:0/22:6(4Z,7Z,10Z,13Z,16Z,19Z)) → 1-14:0-2-lysophosphatidylcholine + Triacylglycerol (18:1(9Z)/20:5(5Z,8Z,11Z,14Z,17Z)/22:6(4Z,7Z,10Z,13Z,16Z,19Z))  (cytosol)
   Genes: PHATRDRAFT_49702

399. Phospholipid: diacylglycerol acyltransferase (18:1(9Z)/20:5(5Z,8Z,11Z,14Z,17Z)/22:6(4Z,7Z,10Z,13Z,16Z,19Z)) (PLDAGAT_OLE_EPA_DHA_PC_2_c)
   1,2-Diacyl-sn-glycerol(18:1(9Z)/20:5(5Z,8Z,11Z,14Z,17Z)) + Phosphatidylcholine(16:0/22:6(4Z,7Z,10Z,13Z,16Z,19Z)) → 1-16:0-2-lysophosphatidylcholine + Triacylglycerol (18:1(9Z)/20:5(5Z,8Z,11Z,14Z,17Z)/22:6(4Z,7Z,10Z,13Z,16Z,19Z))  (cytosol)
   Genes: PHATRDRAFT_49702

400. Phospholipid: diacylglycerol acyltransferase (18:1(9Z)/20:5(5Z,8Z,11Z,14Z,17Z)/22:6(4Z,7Z,10Z,13Z,16Z,19Z)) (PLDAGAT_OLE_EPA_DHA_PC_3_c)
   1,2-Diacyl-sn-glycerol(18:1(9Z)/20:5(5Z,8Z,11Z,14Z,17Z)) + Phosphatidylcholine(16:1(9Z)/22:6(4Z,7Z,10Z,13Z,16Z,19Z)) → 1-16:1(9Z)-2-lysophosphatidylcholine + Triacylglycerol (18:1(9Z)/20:5(5Z,8Z,11Z,14Z,17Z)/22:6(4Z,7Z,10Z,13Z,16Z,19Z))  (cytosol)
   Genes: PHATRDRAFT_49702

401. Phospholipid: diacylglycerol acyltransferase (18:1(9Z)/20:5(5Z,8Z,11Z,14Z,17Z)/22:6(4Z,7Z,10Z,13Z,16Z,19Z)) (PLDAGAT_OLE_EPA_DHA_PC_4_c)
   1,2-Diacyl-sn-glycerol(18:1(9Z)/20:5(5Z,8Z,11Z,14Z,17Z)) + Phosphatidylcholine(18:0/22:6(4Z,7Z,10Z,13Z,16Z,19Z)) → 1-18:0-2-lysophosphatidylcholine + Triacylglycerol (18:1(9Z)/20:5(5Z,8Z,11Z,14Z,17Z)/22:6(4Z,7Z,10Z,13Z,16Z,19Z))  (cytosol)
   Genes: PHATRDRAFT_49702

402. Phospholipid: diacylglycerol acyltransferase (18:1(9Z)/20:5(5Z,8Z,11Z,14Z,17Z)/22:6(4Z,7Z,10Z,13Z,16Z,19Z)) (PLDAGAT_OLE_EPA_DHA_PC_5_c)
   1,2-Diacyl-sn-glycerol(18:1(9Z)/20:5(5Z,8Z,11Z,14Z,17Z)) + Phosphatidylcholine(18:1(9Z)/22:6(4Z,7Z,10Z,13Z,16Z,19Z)) → 1-18:1(9Z)-2-lysophosphatidylcholine + Triacylglycerol (18:1(9Z)/20:5(5Z,8Z,11Z,14Z,17Z)/22:6(4Z,7Z,10Z,13Z,16Z,19Z))  (cytosol)
   Genes: PHATRDRAFT_49702

403. Phospholipid: diacylglycerol acyltransferase (18:1(9Z)/20:5(5Z,8Z,11Z,14Z,17Z)/22:6(4Z,7Z,10Z,13Z,16Z,19Z)) (PLDAGAT_OLE_EPA_DHA_PC_6_c)
   1,2-Diacyl-sn-glycerol(18:1(9Z)/20:5(5Z,8Z,11Z,14Z,17Z)) + Phosphatidylcholine(20:5(5Z,8Z,11Z,14Z,17Z)/22:6(4Z,7Z,10Z,13Z,16Z,19Z)) → 1-20:5(5Z,8Z,11Z,14Z,17Z)-2-lysophosphatidylcholine + Triacylglycerol (18:1(9Z)/20:5(5Z,8Z,11Z,14Z,17Z)/22:6(4Z,7Z,10Z,13Z,16Z,19Z))  (cytosol)
   Genes: PHATRDRAFT_49702

404. Phospholipid: diacylglycerol acyltransferase (18:1(9Z)/20:5(5Z,8Z,11Z,14Z,17Z)/22:6(4Z,7Z,10Z,13Z,16Z,19Z)) (PLDAGAT_OLE_EPA_DHA_PC_7_c)
   1,2-Diacyl-sn-glycerol(18:1(9Z)/20:5(5Z,8Z,11Z,14Z,17Z)) + Phosphatidylcholine(22:6(4Z,7Z,10Z,13Z,16Z,19Z)/22:6(4Z,7Z,10Z,13Z,16Z,19Z)) → 1-22:6(4Z,7Z,10Z,13Z,16Z,19Z)-2-lysophosphatidylcholine + Triacylglycerol (18:1(9Z)/20:5(5Z,8Z,11Z,14Z,17Z)/22:6(4Z,7Z,10Z,13Z,16Z,19Z))  (cytosol)
   Genes: PHATRDRAFT_49702

405. Phospholipid: diacylglycerol acyltransferase (18:1(9Z)/20:5(5Z,8Z,11Z,14Z,17Z)/22:6(4Z,7Z,10Z,13Z,16Z,19Z)) (PLDAGAT_OLE_EPA_DHA_PC_8_c)
   1,2-Diacyl-sn-glycerol(18:1(9Z)/20:5(5Z,8Z,11Z,14Z,17Z)) + Phosphatidylcholine(18:2(9Z,12Z)/22:6(4Z,7Z,10Z,13Z,16Z,19Z)) → 1-18:2(9Z,12Z)-2-lysophosphatidylcholine + Triacylglycerol (18:1(9Z)/20:5(5Z,8Z,11Z,14Z,17Z)/22:6(4Z,7Z,10Z,13Z,16Z,19Z))  (cytosol)
   Genes: PHATRDRAFT_49702

406. Phospholipid: diacylglycerol acyltransferase (18:1(9Z)/20:5(5Z,8Z,11Z,14Z,17Z)/22:6(4Z,7Z,10Z,13Z,16Z,19Z)) (PLDAGAT_OLE_EPA_DHA_PE_9_c)
   1,2-Diacyl-sn-glycerol(18:1(9Z)/20:5(5Z,8Z,11Z,14Z,17Z)) + Phosphatidylethanolamine(14:0/22:6(4Z,7Z,10Z,13Z,16Z,19Z)) → 1-Acyl-sn-glycero-3-phosphoethanolamine (n-C14:0) + Triacylglycerol (18:1(9Z)/20:5(5Z,8Z,11Z,14Z,17Z)/22:6(4Z,7Z,10Z,13Z,16Z,19Z))  (cytosol)
   Genes: PHATRDRAFT_49702

407. Phospholipid: diacylglycerol acyltransferase (18:1(9Z)/20:5(5Z,8Z,11Z,14Z,17Z)/22:6(4Z,7Z,10Z,13Z,16Z,19Z)) (PLDAGAT_OLE_EPA_DHA_PE_10_c)
   1,2-Diacyl-sn-glycerol(18:1(9Z)/20:5(5Z,8Z,11Z,14Z,17Z)) + Phosphatidylethanolamine(16:0/22:6(4Z,7Z,10Z,13Z,16Z,19Z)) → 1-Acyl-sn-glycero-3-phosphoethanolamine (n-C16:0) + Triacylglycerol (18:1(9Z)/20:5(5Z,8Z,11Z,14Z,17Z)/22:6(4Z,7Z,10Z,13Z,16Z,19Z))  (cytosol)
   Genes: PHATRDRAFT_49702

408. Phospholipid: diacylglycerol acyltransferase (18:1(9Z)/20:5(5Z,8Z,11Z,14Z,17Z)/22:6(4Z,7Z,10Z,13Z,16Z,19Z)) (PLDAGAT_OLE_EPA_DHA_PE_11_c)
   1,2-Diacyl-sn-glycerol(18:1(9Z)/20:5(5Z,8Z,11Z,14Z,17Z)) + Phosphatidylethanolamine(16:1(9Z)/22:6(4Z,7Z,10Z,13Z,16Z,19Z)) → 1-Acyl-sn-glycero-3-phosphoethanolamine (n-C16:1) + Triacylglycerol (18:1(9Z)/20:5(5Z,8Z,11Z,14Z,17Z)/22:6(4Z,7Z,10Z,13Z,16Z,19Z))  (cytosol)
   Genes: PHATRDRAFT_49702

409. Phospholipid: diacylglycerol acyltransferase (18:1(9Z)/20:5(5Z,8Z,11Z,14Z,17Z)/22:6(4Z,7Z,10Z,13Z,16Z,19Z)) (PLDAGAT_OLE_EPA_DHA_PE_12_c)
   1,2-Diacyl-sn-glycerol(18:1(9Z)/20:5(5Z,8Z,11Z,14Z,17Z)) + Phosphatidylethanolamine(18:0/22:6(4Z,7Z,10Z,13Z,16Z,19Z)) → 1-Acyl-sn-glycero-3-phosphoethanolamine (n-C18:0) + Triacylglycerol (18:1(9Z)/20:5(5Z,8Z,11Z,14Z,17Z)/22:6(4Z,7Z,10Z,13Z,16Z,19Z))  (cytosol)
   Genes: PHATRDRAFT_49702

410. Phospholipid: diacylglycerol acyltransferase (18:1(9Z)/20:5(5Z,8Z,11Z,14Z,17Z)/22:6(4Z,7Z,10Z,13Z,16Z,19Z)) (PLDAGAT_OLE_EPA_DHA_PE_13_c)
   1,2-Diacyl-sn-glycerol(18:1(9Z)/20:5(5Z,8Z,11Z,14Z,17Z)) + Phosphatidylethanolamine(18:1(9Z)/22:6(4Z,7Z,10Z,13Z,16Z,19Z)) → 1-Acyl-sn-glycero-3-phosphoethanolamine (n-C18:1) + Triacylglycerol (18:1(9Z)/20:5(5Z,8Z,11Z,14Z,17Z)/22:6(4Z,7Z,10Z,13Z,16Z,19Z))  (cytosol)
   Genes: PHATRDRAFT_49702

411. Phospholipid: diacylglycerol acyltransferase (18:1(9Z)/20:5(5Z,8Z,11Z,14Z,17Z)/22:6(4Z,7Z,10Z,13Z,16Z,19Z)) (PLDAGAT_OLE_EPA_DHA_PE_14_c)
   1,2-Diacyl-sn-glycerol(18:1(9Z)/20:5(5Z,8Z,11Z,14Z,17Z)) + Phosphatidylethanolamine(20:5(5Z,8Z,11Z,14Z,17Z)/22:6(4Z,7Z,10Z,13Z,16Z,19Z)) → 1-20:5(5Z,8Z,11Z,14Z,17Z)-2-lysophosphatidylethanolamine + Triacylglycerol (18:1(9Z)/20:5(5Z,8Z,11Z,14Z,17Z)/22:6(4Z,7Z,10Z,13Z,16Z,19Z))  (cytosol)
   Genes: PHATRDRAFT_49702

412. Phospholipid: diacylglycerol acyltransferase (18:1(9Z)/20:5(5Z,8Z,11Z,14Z,17Z)/22:6(4Z,7Z,10Z,13Z,16Z,19Z)) (PLDAGAT_OLE_EPA_DHA_PE_15_c)
   1,2-Diacyl-sn-glycerol(18:1(9Z)/20:5(5Z,8Z,11Z,14Z,17Z)) + Phosphatidylethanolamine(22:6(4Z,7Z,10Z,13Z,16Z,19Z)/22:6(4Z,7Z,10Z,13Z,16Z,19Z)) → 1-22:6(4Z,7Z,10Z,13Z,16Z,19Z)-2-lysophosphatidylethanolamine + Triacylglycerol (18:1(9Z)/20:5(5Z,8Z,11Z,14Z,17Z)/22:6(4Z,7Z,10Z,13Z,16Z,19Z))  (cytosol)
   Genes: PHATRDRAFT_49702

413. Phospholipid: diacylglycerol acyltransferase (18:1(9Z)/20:5(5Z,8Z,11Z,14Z,17Z)/22:6(4Z,7Z,10Z,13Z,16Z,19Z)) (PLDAGAT_OLE_EPA_DHA_PE_16_c)
   1,2-Diacyl-sn-glycerol(18:1(9Z)/20:5(5Z,8Z,11Z,14Z,17Z)) + Phosphatidylethanolamine(18:2(9Z,12Z)/22:6(4Z,7Z,10Z,13Z,16Z,19Z)) → 1-18:2(9Z,12Z)-2-lysophosphatidylethanolamine + Triacylglycerol (18:1(9Z)/20:5(5Z,8Z,11Z,14Z,17Z)/22:6(4Z,7Z,10Z,13Z,16Z,19Z))  (cytosol)
   Genes: PHATRDRAFT_49702

414. Phospholipid: diacylglycerol acyltransferase (16:1(9Z)/16:0/18:2(9Z,12Z)) (PLDAGAT_HDE_PALM_LNA_PC_1_c)
   1,2-Diacyl-sn-glycerol(16:1(9Z)/16:0) + Phosphatidylcholine(14:0/18:2(9Z,12Z)) → 1-14:0-2-lysophosphatidylcholine + Triacylglycerol (16:1(9Z)/16:0/18:2(9Z,12Z))  (cytosol)
   Genes: PHATRDRAFT_49702

415. Phospholipid: diacylglycerol acyltransferase (16:1(9Z)/16:0/18:2(9Z,12Z)) (PLDAGAT_HDE_PALM_LNA_PC_2_c)
   1,2-Diacyl-sn-glycerol(16:1(9Z)/16:0) + Phosphatidylcholine(16:0/18:2(9Z,12Z)) → 1-16:0-2-lysophosphatidylcholine + Triacylglycerol (16:1(9Z)/16:0/18:2(9Z,12Z))  (cytosol)
   Genes: PHATRDRAFT_49702

416. Phospholipid: diacylglycerol acyltransferase (16:1(9Z)/16:0/18:2(9Z,12Z)) (PLDAGAT_HDE_PALM_LNA_PC_3_c)
   1,2-Diacyl-sn-glycerol(16:1(9Z)/16:0) + Phosphatidylcholine(16:1(9Z)/18:2(9Z,12Z)) → 1-16:1(9Z)-2-lysophosphatidylcholine + Triacylglycerol (16:1(9Z)/16:0/18:2(9Z,12Z))  (cytosol)
   Genes: PHATRDRAFT_49702

417. Phospholipid: diacylglycerol acyltransferase (16:1(9Z)/16:0/18:2(9Z,12Z)) (PLDAGAT_HDE_PALM_LNA_PC_4_c)
   1,2-Diacyl-sn-glycerol(16:1(9Z)/16:0) + Phosphatidylcholine(18:0/18:2(9Z,12Z)) → 1-18:0-2-lysophosphatidylcholine + Triacylglycerol (16:1(9Z)/16:0/18:2(9Z,12Z))  (cytosol)
   Genes: PHATRDRAFT_49702

418. Phospholipid: diacylglycerol acyltransferase (16:1(9Z)/16:0/18:2(9Z,12Z)) (PLDAGAT_HDE_PALM_LNA_PC_5_c)
   1,2-Diacyl-sn-glycerol(16:1(9Z)/16:0) + Phosphatidylcholine(18:2(9Z,12Z)/18:2(9Z,12Z)) → 1-18:2(9Z,12Z)-2-lysophosphatidylcholine + Triacylglycerol (16:1(9Z)/16:0/18:2(9Z,12Z))  (cytosol)
   Genes: PHATRDRAFT_49702

419. Phospholipid: diacylglycerol acyltransferase (16:1(9Z)/16:0/18:2(9Z,12Z)) (PLDAGAT_HDE_PALM_LNA_PC_6_c)
   1,2-Diacyl-sn-glycerol(16:1(9Z)/16:0) + Phosphatidylcholine(18:1(9Z)/18:2(9Z,12Z)) → 1-18:1(9Z)-2-lysophosphatidylcholine + Triacylglycerol (16:1(9Z)/16:0/18:2(9Z,12Z))  (cytosol)
   Genes: PHATRDRAFT_49702

420. Phospholipid: diacylglycerol acyltransferase (16:1(9Z)/16:0/18:2(9Z,12Z)) (PLDAGAT_HDE_PALM_LNA_PC_7_c)
   1,2-Diacyl-sn-glycerol(16:1(9Z)/16:0) + Phosphatidylcholine(20:5(5Z,8Z,11Z,14Z,17Z)/18:2(9Z,12Z)) → 1-20:5(5Z,8Z,11Z,14Z,17Z)-2-lysophosphatidylcholine + Triacylglycerol (16:1(9Z)/16:0/18:2(9Z,12Z))  (cytosol)
   Genes: PHATRDRAFT_49702

421. Phospholipid: diacylglycerol acyltransferase (16:1(9Z)/16:0/18:2(9Z,12Z)) (PLDAGAT_HDE_PALM_LNA_PC_8_c)
   1,2-Diacyl-sn-glycerol(16:1(9Z)/16:0) + Phosphatidylcholine(22:6(4Z,7Z,10Z,13Z,16Z,19Z)/18:2(9Z,12Z)) → 1-22:6(4Z,7Z,10Z,13Z,16Z,19Z)-2-lysophosphatidylcholine + Triacylglycerol (16:1(9Z)/16:0/18:2(9Z,12Z))  (cytosol)
   Genes: PHATRDRAFT_49702

422. Phospholipid: diacylglycerol acyltransferase (16:1(9Z)/16:0/18:2(9Z,12Z)) (PLDAGAT_HDE_PALM_LNA_PE_9_c)
   1,2-Diacyl-sn-glycerol(16:1(9Z)/16:0) + Phosphatidylethanolamine(14:0/18:2(9Z,12Z)) → 1-Acyl-sn-glycero-3-phosphoethanolamine (n-C14:0) + Triacylglycerol (16:1(9Z)/16:0/18:2(9Z,12Z))  (cytosol)
   Genes: PHATRDRAFT_49702

423. Phospholipid: diacylglycerol acyltransferase (16:1(9Z)/16:0/18:2(9Z,12Z)) (PLDAGAT_HDE_PALM_LNA_PE_10_c)
   1,2-Diacyl-sn-glycerol(16:1(9Z)/16:0) + Phosphatidylethanolamine(16:0/18:2(9Z,12Z)) → 1-Acyl-sn-glycero-3-phosphoethanolamine (n-C16:0) + Triacylglycerol (16:1(9Z)/16:0/18:2(9Z,12Z))  (cytosol)
   Genes: PHATRDRAFT_49702

424. Phospholipid: diacylglycerol acyltransferase (16:1(9Z)/16:0/18:2(9Z,12Z)) (PLDAGAT_HDE_PALM_LNA_PE_11_c)
   1,2-Diacyl-sn-glycerol(16:1(9Z)/16:0) + Phosphatidylethanolamine(16:1(9Z)/18:2(9Z,12Z)) → 1-Acyl-sn-glycero-3-phosphoethanolamine (n-C16:1) + Triacylglycerol (16:1(9Z)/16:0/18:2(9Z,12Z))  (cytosol)
   Genes: PHATRDRAFT_49702

425. Phospholipid: diacylglycerol acyltransferase (16:1(9Z)/16:0/18:2(9Z,12Z)) (PLDAGAT_HDE_PALM_LNA_PE_12_c)
   1,2-Diacyl-sn-glycerol(16:1(9Z)/16:0) + Phosphatidylethanolamine(18:0/18:2(9Z,12Z)) → 1-Acyl-sn-glycero-3-phosphoethanolamine (n-C18:0) + Triacylglycerol (16:1(9Z)/16:0/18:2(9Z,12Z))  (cytosol)
   Genes: PHATRDRAFT_49702

426. Phospholipid: diacylglycerol acyltransferase (16:1(9Z)/16:0/18:2(9Z,12Z)) (PLDAGAT_HDE_PALM_LNA_PE_13_c)
   1,2-Diacyl-sn-glycerol(16:1(9Z)/16:0) + Phosphatidylethanolamine(18:2(9Z,12Z)/18:2(9Z,12Z)) → 1-18:2(9Z,12Z)-2-lysophosphatidylethanolamine + Triacylglycerol (16:1(9Z)/16:0/18:2(9Z,12Z))  (cytosol)
   Genes: PHATRDRAFT_49702

427. Phospholipid: diacylglycerol acyltransferase (16:1(9Z)/16:0/18:2(9Z,12Z)) (PLDAGAT_HDE_PALM_LNA_PE_14_c)
   1,2-Diacyl-sn-glycerol(16:1(9Z)/16:0) + Phosphatidylethanolamine(18:1(9Z)/18:2(9Z,12Z)) → 1-Acyl-sn-glycero-3-phosphoethanolamine (n-C18:1) + Triacylglycerol (16:1(9Z)/16:0/18:2(9Z,12Z))  (cytosol)
   Genes: PHATRDRAFT_49702

428. Phospholipid: diacylglycerol acyltransferase (16:1(9Z)/16:0/18:2(9Z,12Z)) (PLDAGAT_HDE_PALM_LNA_PE_15_c)
   1,2-Diacyl-sn-glycerol(16:1(9Z)/16:0) + Phosphatidylethanolamine(20:5(5Z,8Z,11Z,14Z,17Z)/18:2(9Z,12Z)) → 1-20:5(5Z,8Z,11Z,14Z,17Z)-2-lysophosphatidylethanolamine + Triacylglycerol (16:1(9Z)/16:0/18:2(9Z,12Z))  (cytosol)
   Genes: PHATRDRAFT_49702

429. Phospholipid: diacylglycerol acyltransferase (16:1(9Z)/16:0/18:2(9Z,12Z)) (PLDAGAT_HDE_PALM_LNA_PE_16_c)
   1,2-Diacyl-sn-glycerol(16:1(9Z)/16:0) + Phosphatidylethanolamine(22:6(4Z,7Z,10Z,13Z,16Z,19Z)/18:2(9Z,12Z)) → 1-22:6(4Z,7Z,10Z,13Z,16Z,19Z)-2-lysophosphatidylethanolamine + Triacylglycerol (16:1(9Z)/16:0/18:2(9Z,12Z))  (cytosol)
   Genes: PHATRDRAFT_49702

430. Phospholipid: diacylglycerol acyltransferase (14:0/20:5(5Z,8Z,11Z,14Z,17Z)/20:4(5Z,8Z,11Z,14Z)) (PLDAGAT_MYRS_EPA_ARA_PC_1_c)
   1,2-Diacyl-sn-glycerol(14:0/20:5(5Z,8Z,11Z,14Z,17Z)) + Phosphatidylcholine(14:0/20:4(5Z,8Z,11Z,14Z)) → 1-14:0-2-lysophosphatidylcholine + Triacylglycerol (14:0/20:5(5Z,8Z,11Z,14Z,17Z)/20:4(5Z,8Z,11Z,14Z))  (cytosol)
   Genes: PHATRDRAFT_49702

431. Phospholipid: diacylglycerol acyltransferase (14:0/20:5(5Z,8Z,11Z,14Z,17Z)/20:4(5Z,8Z,11Z,14Z)) (PLDAGAT_MYRS_EPA_ARA_PC_2_c)
   1,2-Diacyl-sn-glycerol(14:0/20:5(5Z,8Z,11Z,14Z,17Z)) + Phosphatidylcholine(16:0/20:4(5Z,8Z,11Z,14Z)) → 1-16:0-2-lysophosphatidylcholine + Triacylglycerol (14:0/20:5(5Z,8Z,11Z,14Z,17Z)/20:4(5Z,8Z,11Z,14Z))  (cytosol)
   Genes: PHATRDRAFT_49702

432. Phospholipid: diacylglycerol acyltransferase (14:0/20:5(5Z,8Z,11Z,14Z,17Z)/20:4(5Z,8Z,11Z,14Z)) (PLDAGAT_MYRS_EPA_ARA_PC_3_c)
   1,2-Diacyl-sn-glycerol(14:0/20:5(5Z,8Z,11Z,14Z,17Z)) + Phosphatidylcholine(16:1(9Z)/20:4(5Z,8Z,11Z,14Z)) → 1-16:1(9Z)-2-lysophosphatidylcholine + Triacylglycerol (14:0/20:5(5Z,8Z,11Z,14Z,17Z)/20:4(5Z,8Z,11Z,14Z))  (cytosol)
   Genes: PHATRDRAFT_49702

433. Phospholipid: diacylglycerol acyltransferase (14:0/20:5(5Z,8Z,11Z,14Z,17Z)/20:4(5Z,8Z,11Z,14Z)) (PLDAGAT_MYRS_EPA_ARA_PC_4_c)
   1,2-Diacyl-sn-glycerol(14:0/20:5(5Z,8Z,11Z,14Z,17Z)) + Phosphatidylcholine(18:0/20:4(5Z,8Z,11Z,14Z)) → 1-18:0-2-lysophosphatidylcholine + Triacylglycerol (14:0/20:5(5Z,8Z,11Z,14Z,17Z)/20:4(5Z,8Z,11Z,14Z))  (cytosol)
   Genes: PHATRDRAFT_49702

434. Phospholipid: diacylglycerol acyltransferase (14:0/20:5(5Z,8Z,11Z,14Z,17Z)/20:4(5Z,8Z,11Z,14Z)) (PLDAGAT_MYRS_EPA_ARA_PC_5_c)
   1,2-Diacyl-sn-glycerol(14:0/20:5(5Z,8Z,11Z,14Z,17Z)) + Phosphatidylcholine(18:2(9Z,12Z)/20:4(5Z,8Z,11Z,14Z)) → 1-18:2(9Z,12Z)-2-lysophosphatidylcholine + Triacylglycerol (14:0/20:5(5Z,8Z,11Z,14Z,17Z)/20:4(5Z,8Z,11Z,14Z))  (cytosol)
   Genes: PHATRDRAFT_49702

435. Phospholipid: diacylglycerol acyltransferase (14:0/20:5(5Z,8Z,11Z,14Z,17Z)/20:4(5Z,8Z,11Z,14Z)) (PLDAGAT_MYRS_EPA_ARA_PC_6_c)
   1,2-Diacyl-sn-glycerol(14:0/20:5(5Z,8Z,11Z,14Z,17Z)) + Phosphatidylcholine(18:1(9Z)/20:4(5Z,8Z,11Z,14Z)) → 1-18:1(9Z)-2-lysophosphatidylcholine + Triacylglycerol (14:0/20:5(5Z,8Z,11Z,14Z,17Z)/20:4(5Z,8Z,11Z,14Z))  (cytosol)
   Genes: PHATRDRAFT_49702

436. Phospholipid: diacylglycerol acyltransferase (14:0/20:5(5Z,8Z,11Z,14Z,17Z)/20:4(5Z,8Z,11Z,14Z)) (PLDAGAT_MYRS_EPA_ARA_PC_7_c)
   1,2-Diacyl-sn-glycerol(14:0/20:5(5Z,8Z,11Z,14Z,17Z)) + Phosphatidylcholine(20:5(5Z,8Z,11Z,14Z,17Z)/20:4(5Z,8Z,11Z,14Z)) → 1-20:5(5Z,8Z,11Z,14Z,17Z)-2-lysophosphatidylcholine + Triacylglycerol (14:0/20:5(5Z,8Z,11Z,14Z,17Z)/20:4(5Z,8Z,11Z,14Z))  (cytosol)
   Genes: PHATRDRAFT_49702

437. Phospholipid: diacylglycerol acyltransferase (14:0/20:5(5Z,8Z,11Z,14Z,17Z)/20:4(5Z,8Z,11Z,14Z)) (PLDAGAT_MYRS_EPA_ARA_PC_8_c)
   1,2-Diacyl-sn-glycerol(14:0/20:5(5Z,8Z,11Z,14Z,17Z)) + Phosphatidylcholine(22:6(4Z,7Z,10Z,13Z,16Z,19Z)/20:4(5Z,8Z,11Z,14Z)) → 1-22:6(4Z,7Z,10Z,13Z,16Z,19Z)-2-lysophosphatidylcholine + Triacylglycerol (14:0/20:5(5Z,8Z,11Z,14Z,17Z)/20:4(5Z,8Z,11Z,14Z))  (cytosol)
   Genes: PHATRDRAFT_49702

438. Phospholipid: diacylglycerol acyltransferase (14:0/20:5(5Z,8Z,11Z,14Z,17Z)/20:4(5Z,8Z,11Z,14Z)) (PLDAGAT_MYRS_EPA_ARA_PE_9_c)
   1,2-Diacyl-sn-glycerol(14:0/20:5(5Z,8Z,11Z,14Z,17Z)) + Phosphatidylethanolamine(14:0/20:4(5Z,8Z,11Z,14Z)) → 1-Acyl-sn-glycero-3-phosphoethanolamine (n-C14:0) + Triacylglycerol (14:0/20:5(5Z,8Z,11Z,14Z,17Z)/20:4(5Z,8Z,11Z,14Z))  (cytosol)
   Genes: PHATRDRAFT_49702

439. Phospholipid: diacylglycerol acyltransferase (14:0/20:5(5Z,8Z,11Z,14Z,17Z)/20:4(5Z,8Z,11Z,14Z)) (PLDAGAT_MYRS_EPA_ARA_PE_10_c)
   1,2-Diacyl-sn-glycerol(14:0/20:5(5Z,8Z,11Z,14Z,17Z)) + Phosphatidylethanolamine(16:0/20:4(5Z,8Z,11Z,14Z)) → 1-Acyl-sn-glycero-3-phosphoethanolamine (n-C16:0) + Triacylglycerol (14:0/20:5(5Z,8Z,11Z,14Z,17Z)/20:4(5Z,8Z,11Z,14Z))  (cytosol)
   Genes: PHATRDRAFT_49702

440. Phospholipid: diacylglycerol acyltransferase (14:0/20:5(5Z,8Z,11Z,14Z,17Z)/20:4(5Z,8Z,11Z,14Z)) (PLDAGAT_MYRS_EPA_ARA_PE_11_c)
   1,2-Diacyl-sn-glycerol(14:0/20:5(5Z,8Z,11Z,14Z,17Z)) + Phosphatidylethanolamine(16:1(9Z)/20:4(5Z,8Z,11Z,14Z)) → 1-Acyl-sn-glycero-3-phosphoethanolamine (n-C16:1) + Triacylglycerol (14:0/20:5(5Z,8Z,11Z,14Z,17Z)/20:4(5Z,8Z,11Z,14Z))  (cytosol)
   Genes: PHATRDRAFT_49702

441. Phospholipid: diacylglycerol acyltransferase (14:0/20:5(5Z,8Z,11Z,14Z,17Z)/20:4(5Z,8Z,11Z,14Z)) (PLDAGAT_MYRS_EPA_ARA_PE_12_c)
   1,2-Diacyl-sn-glycerol(14:0/20:5(5Z,8Z,11Z,14Z,17Z)) + Phosphatidylethanolamine(18:0/20:4(5Z,8Z,11Z,14Z)) → 1-Acyl-sn-glycero-3-phosphoethanolamine (n-C18:0) + Triacylglycerol (14:0/20:5(5Z,8Z,11Z,14Z,17Z)/20:4(5Z,8Z,11Z,14Z))  (cytosol)
   Genes: PHATRDRAFT_49702

442. Phospholipid: diacylglycerol acyltransferase (14:0/20:5(5Z,8Z,11Z,14Z,17Z)/20:4(5Z,8Z,11Z,14Z)) (PLDAGAT_MYRS_EPA_ARA_PE_13_c)
   1,2-Diacyl-sn-glycerol(14:0/20:5(5Z,8Z,11Z,14Z,17Z)) + Phosphatidylethanolamine(18:2(9Z,12Z)/20:4(5Z,8Z,11Z,14Z)) → 1-18:2(9Z,12Z)-2-lysophosphatidylethanolamine + Triacylglycerol (14:0/20:5(5Z,8Z,11Z,14Z,17Z)/20:4(5Z,8Z,11Z,14Z))  (cytosol)
   Genes: PHATRDRAFT_49702

443. Phospholipid: diacylglycerol acyltransferase (14:0/20:5(5Z,8Z,11Z,14Z,17Z)/20:4(5Z,8Z,11Z,14Z)) (PLDAGAT_MYRS_EPA_ARA_PE_14_c)
   1,2-Diacyl-sn-glycerol(14:0/20:5(5Z,8Z,11Z,14Z,17Z)) + Phosphatidylethanolamine(18:1(9Z)/20:4(5Z,8Z,11Z,14Z)) → 1-Acyl-sn-glycero-3-phosphoethanolamine (n-C18:1) + Triacylglycerol (14:0/20:5(5Z,8Z,11Z,14Z,17Z)/20:4(5Z,8Z,11Z,14Z))  (cytosol)
   Genes: PHATRDRAFT_49702

444. Phospholipid: diacylglycerol acyltransferase (14:0/20:5(5Z,8Z,11Z,14Z,17Z)/20:4(5Z,8Z,11Z,14Z)) (PLDAGAT_MYRS_EPA_ARA_PE_15_c)
   1,2-Diacyl-sn-glycerol(14:0/20:5(5Z,8Z,11Z,14Z,17Z)) + Phosphatidylethanolamine(20:5(5Z,8Z,11Z,14Z,17Z)/20:4(5Z,8Z,11Z,14Z)) → 1-20:5(5Z,8Z,11Z,14Z,17Z)-2-lysophosphatidylethanolamine + Triacylglycerol (14:0/20:5(5Z,8Z,11Z,14Z,17Z)/20:4(5Z,8Z,11Z,14Z))  (cytosol)
   Genes: PHATRDRAFT_49702

445. Phospholipid: diacylglycerol acyltransferase (14:0/20:5(5Z,8Z,11Z,14Z,17Z)/20:4(5Z,8Z,11Z,14Z)) (PLDAGAT_MYRS_EPA_ARA_PE_16_c)
   1,2-Diacyl-sn-glycerol(14:0/20:5(5Z,8Z,11Z,14Z,17Z)) + Phosphatidylethanolamine(22:6(4Z,7Z,10Z,13Z,16Z,19Z)/20:4(5Z,8Z,11Z,14Z)) → 1-22:6(4Z,7Z,10Z,13Z,16Z,19Z)-2-lysophosphatidylethanolamine + Triacylglycerol (14:0/20:5(5Z,8Z,11Z,14Z,17Z)/20:4(5Z,8Z,11Z,14Z))  (cytosol)
   Genes: PHATRDRAFT_49702

446. Phospholipid: diacylglycerol acyltransferase (14:0/20:5(5Z,8Z,11Z,14Z,17Z)/14:0) (PLDAGAT_MYRS_EPA_MYRS_PC_1_c)
   1,2-Diacyl-sn-glycerol(14:0/20:5(5Z,8Z,11Z,14Z,17Z)) + Phosphatidylcholine(14:0/14:0) → 1-14:0-2-lysophosphatidylcholine + Triacylglycerol (14:0/20:5(5Z,8Z,11Z,14Z,17Z)/14:0)  (cytosol)
   Genes: PHATRDRAFT_49702

447. Phospholipid: diacylglycerol acyltransferase (14:0/20:5(5Z,8Z,11Z,14Z,17Z)/14:0) (PLDAGAT_MYRS_EPA_MYRS_PC_2_c)
   1,2-Diacyl-sn-glycerol(14:0/20:5(5Z,8Z,11Z,14Z,17Z)) + Phosphatidylcholine(16:0/14:0) → 1-16:0-2-lysophosphatidylcholine + Triacylglycerol (14:0/20:5(5Z,8Z,11Z,14Z,17Z)/14:0)  (cytosol)
   Genes: PHATRDRAFT_49702

448. Phospholipid: diacylglycerol acyltransferase (14:0/20:5(5Z,8Z,11Z,14Z,17Z)/14:0) (PLDAGAT_MYRS_EPA_MYRS_PC_3_c)
   1,2-Diacyl-sn-glycerol(14:0/20:5(5Z,8Z,11Z,14Z,17Z)) + Phosphatidylcholine(16:1(9Z)/14:0) → 1-16:1(9Z)-2-lysophosphatidylcholine + Triacylglycerol (14:0/20:5(5Z,8Z,11Z,14Z,17Z)/14:0)  (cytosol)
   Genes: PHATRDRAFT_49702

449. Phospholipid: diacylglycerol acyltransferase (14:0/20:5(5Z,8Z,11Z,14Z,17Z)/14:0) (PLDAGAT_MYRS_EPA_MYRS_PC_4_c)
   1,2-Diacyl-sn-glycerol(14:0/20:5(5Z,8Z,11Z,14Z,17Z)) + Phosphatidylcholine(18:0/14:0) → 1-18:0-2-lysophosphatidylcholine + Triacylglycerol (14:0/20:5(5Z,8Z,11Z,14Z,17Z)/14:0)  (cytosol)
   Genes: PHATRDRAFT_49702

450. Phospholipid: diacylglycerol acyltransferase (14:0/20:5(5Z,8Z,11Z,14Z,17Z)/14:0) (PLDAGAT_MYRS_EPA_MYRS_PC_5_c)
   1,2-Diacyl-sn-glycerol(14:0/20:5(5Z,8Z,11Z,14Z,17Z)) + Phosphatidylcholine(18:1(9Z)/14:0) → 1-18:1(9Z)-2-lysophosphatidylcholine + Triacylglycerol (14:0/20:5(5Z,8Z,11Z,14Z,17Z)/14:0)  (cytosol)
   Genes: PHATRDRAFT_49702

451. Phospholipid: diacylglycerol acyltransferase (14:0/20:5(5Z,8Z,11Z,14Z,17Z)/14:0) (PLDAGAT_MYRS_EPA_MYRS_PC_6_c)
   1,2-Diacyl-sn-glycerol(14:0/20:5(5Z,8Z,11Z,14Z,17Z)) + Phosphatidylcholine(20:5(5Z,8Z,11Z,14Z,17Z)/14:0) → 1-20:5(5Z,8Z,11Z,14Z,17Z)-2-lysophosphatidylcholine + Triacylglycerol (14:0/20:5(5Z,8Z,11Z,14Z,17Z)/14:0)  (cytosol)
   Genes: PHATRDRAFT_49702

452. Phospholipid: diacylglycerol acyltransferase (14:0/20:5(5Z,8Z,11Z,14Z,17Z)/14:0) (PLDAGAT_MYRS_EPA_MYRS_PC_7_c)
   1,2-Diacyl-sn-glycerol(14:0/20:5(5Z,8Z,11Z,14Z,17Z)) + Phosphatidylcholine(22:6(4Z,7Z,10Z,13Z,16Z,19Z)/14:0) → 1-22:6(4Z,7Z,10Z,13Z,16Z,19Z)-2-lysophosphatidylcholine + Triacylglycerol (14:0/20:5(5Z,8Z,11Z,14Z,17Z)/14:0)  (cytosol)
   Genes: PHATRDRAFT_49702

453. Phospholipid: diacylglycerol acyltransferase (14:0/20:5(5Z,8Z,11Z,14Z,17Z)/14:0) (PLDAGAT_MYRS_EPA_MYRS_PC_8_c)
   1,2-Diacyl-sn-glycerol(14:0/20:5(5Z,8Z,11Z,14Z,17Z)) + Phosphatidylcholine(18:2(9Z,12Z)/14:0) → 1-18:2(9Z,12Z)-2-lysophosphatidylcholine + Triacylglycerol (14:0/20:5(5Z,8Z,11Z,14Z,17Z)/14:0)  (cytosol)
   Genes: PHATRDRAFT_49702

454. Phospholipid: diacylglycerol acyltransferase (14:0/20:5(5Z,8Z,11Z,14Z,17Z)/14:0) (PLDAGAT_MYRS_EPA_MYRS_PE_9_c)
   1,2-Diacyl-sn-glycerol(14:0/20:5(5Z,8Z,11Z,14Z,17Z)) + Phosphatidylethanolamine (ditetradecanoyl, n-C14:0) → 1-Acyl-sn-glycero-3-phosphoethanolamine (n-C14:0) + Triacylglycerol (14:0/20:5(5Z,8Z,11Z,14Z,17Z)/14:0)  (cytosol)
   Genes: PHATRDRAFT_49702

455. Phospholipid: diacylglycerol acyltransferase (14:0/20:5(5Z,8Z,11Z,14Z,17Z)/14:0) (PLDAGAT_MYRS_EPA_MYRS_PE_10_c)
   1,2-Diacyl-sn-glycerol(14:0/20:5(5Z,8Z,11Z,14Z,17Z)) + Phosphatidylethanolamine(16:0/14:0) → 1-Acyl-sn-glycero-3-phosphoethanolamine (n-C16:0) + Triacylglycerol (14:0/20:5(5Z,8Z,11Z,14Z,17Z)/14:0)  (cytosol)
   Genes: PHATRDRAFT_49702

456. Phospholipid: diacylglycerol acyltransferase (14:0/20:5(5Z,8Z,11Z,14Z,17Z)/14:0) (PLDAGAT_MYRS_EPA_MYRS_PE_11_c)
   1,2-Diacyl-sn-glycerol(14:0/20:5(5Z,8Z,11Z,14Z,17Z)) + Phosphatidylethanolamine(16:1(9Z)/14:0) → 1-Acyl-sn-glycero-3-phosphoethanolamine (n-C16:1) + Triacylglycerol (14:0/20:5(5Z,8Z,11Z,14Z,17Z)/14:0)  (cytosol)
   Genes: PHATRDRAFT_49702

457. Phospholipid: diacylglycerol acyltransferase (14:0/20:5(5Z,8Z,11Z,14Z,17Z)/14:0) (PLDAGAT_MYRS_EPA_MYRS_PE_12_c)
   1,2-Diacyl-sn-glycerol(14:0/20:5(5Z,8Z,11Z,14Z,17Z)) + Phosphatidylethanolamine(18:0/14:0) → 1-Acyl-sn-glycero-3-phosphoethanolamine (n-C18:0) + Triacylglycerol (14:0/20:5(5Z,8Z,11Z,14Z,17Z)/14:0)  (cytosol)
   Genes: PHATRDRAFT_49702

458. Phospholipid: diacylglycerol acyltransferase (14:0/20:5(5Z,8Z,11Z,14Z,17Z)/14:0) (PLDAGAT_MYRS_EPA_MYRS_PE_13_c)
   1,2-Diacyl-sn-glycerol(14:0/20:5(5Z,8Z,11Z,14Z,17Z)) + Phosphatidylethanolamine(18:1(9Z)/14:0) → 1-Acyl-sn-glycero-3-phosphoethanolamine (n-C18:1) + Triacylglycerol (14:0/20:5(5Z,8Z,11Z,14Z,17Z)/14:0)  (cytosol)
   Genes: PHATRDRAFT_49702

459. Phospholipid: diacylglycerol acyltransferase (14:0/20:5(5Z,8Z,11Z,14Z,17Z)/14:0) (PLDAGAT_MYRS_EPA_MYRS_PE_14_c)
   1,2-Diacyl-sn-glycerol(14:0/20:5(5Z,8Z,11Z,14Z,17Z)) + Phosphatidylethanolamine(20:5(5Z,8Z,11Z,14Z,17Z)/14:0) → 1-20:5(5Z,8Z,11Z,14Z,17Z)-2-lysophosphatidylethanolamine + Triacylglycerol (14:0/20:5(5Z,8Z,11Z,14Z,17Z)/14:0)  (cytosol)
   Genes: PHATRDRAFT_49702

460. Phospholipid: diacylglycerol acyltransferase (14:0/20:5(5Z,8Z,11Z,14Z,17Z)/14:0) (PLDAGAT_MYRS_EPA_MYRS_PE_15_c)
   1,2-Diacyl-sn-glycerol(14:0/20:5(5Z,8Z,11Z,14Z,17Z)) + Phosphatidylethanolamine(22:6(4Z,7Z,10Z,13Z,16Z,19Z)/14:0) → 1-22:6(4Z,7Z,10Z,13Z,16Z,19Z)-2-lysophosphatidylethanolamine + Triacylglycerol (14:0/20:5(5Z,8Z,11Z,14Z,17Z)/14:0)  (cytosol)
   Genes: PHATRDRAFT_49702

461. Phospholipid: diacylglycerol acyltransferase (14:0/20:5(5Z,8Z,11Z,14Z,17Z)/14:0) (PLDAGAT_MYRS_EPA_MYRS_PE_16_c)
   1,2-Diacyl-sn-glycerol(14:0/20:5(5Z,8Z,11Z,14Z,17Z)) + Phosphatidylethanolamine(18:2(9Z,12Z)/14:0) → 1-18:2(9Z,12Z)-2-lysophosphatidylethanolamine + Triacylglycerol (14:0/20:5(5Z,8Z,11Z,14Z,17Z)/14:0)  (cytosol)
   Genes: PHATRDRAFT_49702

462. Phospholipid: diacylglycerol acyltransferase (18:1(9Z)/16:0/16:1(9Z)) (PLDAGAT_OLE_PALM_HDE_PC_1_c)
   1,2-Diacyl-sn-glycerol (1-(9Z)-octadecenoyl,2-hexadecanoyl, 18:1(9Z)/16:0) + Phosphatidylcholine(14:0/16:1(9Z)) → 1-14:0-2-lysophosphatidylcholine + Triacylglycerol (18:1(9Z)/16:0/16:1(9Z))  (cytosol)
   Genes: PHATRDRAFT_49702

463. Phospholipid: diacylglycerol acyltransferase (18:1(9Z)/16:0/16:1(9Z)) (PLDAGAT_OLE_PALM_HDE_PC_2_c)
   1,2-Diacyl-sn-glycerol (1-(9Z)-octadecenoyl,2-hexadecanoyl, 18:1(9Z)/16:0) + Phosphatidylcholine(16:0/16:1(9Z)) → 1-16:0-2-lysophosphatidylcholine + Triacylglycerol (18:1(9Z)/16:0/16:1(9Z))  (cytosol)
   Genes: PHATRDRAFT_49702

464. Phospholipid: diacylglycerol acyltransferase (18:1(9Z)/16:0/16:1(9Z)) (PLDAGAT_OLE_PALM_HDE_PC_3_c)
   1,2-Diacyl-sn-glycerol (1-(9Z)-octadecenoyl,2-hexadecanoyl, 18:1(9Z)/16:0) + Phosphatidylcholine(16:1(9Z)/16:1(9Z)) → 1-16:1(9Z)-2-lysophosphatidylcholine + Triacylglycerol (18:1(9Z)/16:0/16:1(9Z))  (cytosol)
   Genes: PHATRDRAFT_49702

465. Phospholipid: diacylglycerol acyltransferase (18:1(9Z)/16:0/16:1(9Z)) (PLDAGAT_OLE_PALM_HDE_PC_4_c)
   1,2-Diacyl-sn-glycerol (1-(9Z)-octadecenoyl,2-hexadecanoyl, 18:1(9Z)/16:0) + Phosphatidylcholine(18:0/16:1(9Z)) → 1-18:0-2-lysophosphatidylcholine + Triacylglycerol (18:1(9Z)/16:0/16:1(9Z))  (cytosol)
   Genes: PHATRDRAFT_49702

466. Phospholipid: diacylglycerol acyltransferase (18:1(9Z)/16:0/16:1(9Z)) (PLDAGAT_OLE_PALM_HDE_PC_5_c)
   1,2-Diacyl-sn-glycerol (1-(9Z)-octadecenoyl,2-hexadecanoyl, 18:1(9Z)/16:0) + Phosphatidylcholine(18:1(9Z)/16:1(9Z)) → 1-18:1(9Z)-2-lysophosphatidylcholine + Triacylglycerol (18:1(9Z)/16:0/16:1(9Z))  (cytosol)
   Genes: PHATRDRAFT_49702

467. Phospholipid: diacylglycerol acyltransferase (18:1(9Z)/16:0/16:1(9Z)) (PLDAGAT_OLE_PALM_HDE_PC_6_c)
   1,2-Diacyl-sn-glycerol (1-(9Z)-octadecenoyl,2-hexadecanoyl, 18:1(9Z)/16:0) + Phosphatidylcholine(20:5(5Z,8Z,11Z,14Z,17Z)/16:1(9Z)) → 1-20:5(5Z,8Z,11Z,14Z,17Z)-2-lysophosphatidylcholine + Triacylglycerol (18:1(9Z)/16:0/16:1(9Z))  (cytosol)
   Genes: PHATRDRAFT_49702

468. Phospholipid: diacylglycerol acyltransferase (18:1(9Z)/16:0/16:1(9Z)) (PLDAGAT_OLE_PALM_HDE_PC_7_c)
   1,2-Diacyl-sn-glycerol (1-(9Z)-octadecenoyl,2-hexadecanoyl, 18:1(9Z)/16:0) + Phosphatidylcholine(22:6(4Z,7Z,10Z,13Z,16Z,19Z)/16:1(9Z)) → 1-22:6(4Z,7Z,10Z,13Z,16Z,19Z)-2-lysophosphatidylcholine + Triacylglycerol (18:1(9Z)/16:0/16:1(9Z))  (cytosol)
   Genes: PHATRDRAFT_49702

469. Phospholipid: diacylglycerol acyltransferase (18:1(9Z)/16:0/16:1(9Z)) (PLDAGAT_OLE_PALM_HDE_PC_8_c)
   1,2-Diacyl-sn-glycerol (1-(9Z)-octadecenoyl,2-hexadecanoyl, 18:1(9Z)/16:0) + Phosphatidylcholine(18:2(9Z,12Z)/16:1(9Z)) → 1-18:2(9Z,12Z)-2-lysophosphatidylcholine + Triacylglycerol (18:1(9Z)/16:0/16:1(9Z))  (cytosol)
   Genes: PHATRDRAFT_49702

470. Phospholipid: diacylglycerol acyltransferase (18:1(9Z)/16:0/16:1(9Z)) (PLDAGAT_OLE_PALM_HDE_PE_9_c)
   1,2-Diacyl-sn-glycerol (1-(9Z)-octadecenoyl,2-hexadecanoyl, 18:1(9Z)/16:0) + Phosphatidylethanolamine(14:0/16:1(9Z)) → 1-Acyl-sn-glycero-3-phosphoethanolamine (n-C14:0) + Triacylglycerol (18:1(9Z)/16:0/16:1(9Z))  (cytosol)
   Genes: PHATRDRAFT_49702

471. Phospholipid: diacylglycerol acyltransferase (18:1(9Z)/16:0/16:1(9Z)) (PLDAGAT_OLE_PALM_HDE_PE_10_c)
   1,2-Diacyl-sn-glycerol (1-(9Z)-octadecenoyl,2-hexadecanoyl, 18:1(9Z)/16:0) + Phosphatidylethanolamine(16:0/16:1(9Z)) → 1-Acyl-sn-glycero-3-phosphoethanolamine (n-C16:0) + Triacylglycerol (18:1(9Z)/16:0/16:1(9Z))  (cytosol)
   Genes: PHATRDRAFT_49702

472. Phospholipid: diacylglycerol acyltransferase (18:1(9Z)/16:0/16:1(9Z)) (PLDAGAT_OLE_PALM_HDE_PE_11_c)
   1,2-Diacyl-sn-glycerol (1-(9Z)-octadecenoyl,2-hexadecanoyl, 18:1(9Z)/16:0) + Phosphatidylethanolamine (dihexadec-9enoyl, n-C16:1) → 1-Acyl-sn-glycero-3-phosphoethanolamine (n-C16:1) + Triacylglycerol (18:1(9Z)/16:0/16:1(9Z))  (cytosol)
   Genes: PHATRDRAFT_49702

473. Phospholipid: diacylglycerol acyltransferase (18:1(9Z)/16:0/16:1(9Z)) (PLDAGAT_OLE_PALM_HDE_PE_12_c)
   1,2-Diacyl-sn-glycerol (1-(9Z)-octadecenoyl,2-hexadecanoyl, 18:1(9Z)/16:0) + Phosphatidylethanolamine(18:0/16:1(9Z)) → 1-Acyl-sn-glycero-3-phosphoethanolamine (n-C18:0) + Triacylglycerol (18:1(9Z)/16:0/16:1(9Z))  (cytosol)
   Genes: PHATRDRAFT_49702